One subsystem of AGORA2 Escherichia coli str K 12 substr W3110, a genome-scale metabolic model of Escherichia coli str K 12 substr W3110, version 2.01: 18 reactions and 8 genes.

1. Hydrolysis of L-alanyl-L-aspartate, EC 3.4.11.23
   L-alanyl-L-aspartate + H2O <=> L-alanine + L-aspartate  (cytosol)
   Genes: Y75_RS00850 or Y75_RS22215 or Y75_RS12525 or Y75_RS04850 or Y75_RS01210 or Y75_RS04315 or Y75_RS13205 or (Y75_RS04315 or Y75_RS22630)

2. Hydrolysis of L-alanyl-L-glutamine, EC 3.4.11.23
   L-alanyl-L-glutamine + H2O <=> L-alanine + L-glutamine  (cytosol)
   Genes: Y75_RS00850 or Y75_RS22215 or Y75_RS12525 or Y75_RS04850 or Y75_RS01210 or Y75_RS04315 or Y75_RS13205 or (Y75_RS22630 or Y75_RS04315)

3. Hydrolysis of L-alanyl-L-glutamate, EC 3.4.11.23
   L-alanyl-L-glutamate + H2O <=> L-alanine + L-glutamate  (cytosol)
   Genes: Y75_RS00850 or Y75_RS22215 or Y75_RS12525 or Y75_RS04850 or Y75_RS01210 or Y75_RS04315 or Y75_RS13205 or (Y75_RS22630 or Y75_RS04315)

4. Hydrolysis of L-alanylglycine, EC 3.4.11.23
   L-alanylglycine + H2O <=> L-alanine + Glycine  (cytosol)
   Genes: Y75_RS00850 or Y75_RS22215 or Y75_RS12525 or Y75_RS04850 or Y75_RS01210 or Y75_RS04315 or Y75_RS13205 or (Y75_RS22630 or Y75_RS04315)

5. Hydrolysis of L-alanyl-L-histidine, EC 3.4.11.23
   L-alanyl-L-histidine + H2O <=> L-alanine + L-histidine  (cytosol)
   Genes: Y75_RS00850 or Y75_RS22215 or Y75_RS12525 or Y75_RS04850 or Y75_RS01210 or Y75_RS04315 or Y75_RS13205 or (Y75_RS04315 or Y75_RS22630)

6. Hydrolysis of L-alanyl-L-leucine, EC 3.4.11.23
   L-alanyl-L-leucine + H2O <=> L-alanine + L-leucine  (cytosol)
   Genes: Y75_RS00850 or Y75_RS22215 or Y75_RS12525 or Y75_RS04850 or Y75_RS01210 or Y75_RS04315 or Y75_RS13205 or (Y75_RS22630 or Y75_RS04315)

7. Hydrolysis of L-alanyl-L-threonine, EC 3.4.11.23
   L-alanyl-L-threonine + H2O <=> L-alanine + L-threonine  (cytosol)
   Genes: Y75_RS00850 or Y75_RS22215 or Y75_RS12525 or Y75_RS04850 or Y75_RS01210 or Y75_RS04315 or Y75_RS13205 or (Y75_RS22630 or Y75_RS04315)

8. Hydrolysis of L-methionyl-L-alanine, EC 3.4.11.23
   H2O + L-methionyl-L-alanine <=> L-alanine + L-methionine  (cytosol)
   Genes: Y75_RS00850 or Y75_RS22215 or Y75_RS12525 or Y75_RS04850 or Y75_RS01210 or Y75_RS04315 or Y75_RS13205 or (Y75_RS04315 or Y75_RS22630)

9. Hydrolysis of Glycyl-L-methionine, EC 3.4.11.23
   Glycyl-L-methionine + H2O <=> Glycine + L-methionine  (cytosol)
   Genes: Y75_RS00850 or Y75_RS22215 or Y75_RS12525 or Y75_RS04850 or Y75_RS01210 or Y75_RS04315 or Y75_RS13205 or (Y75_RS22630 or Y75_RS04315)

10. Hydrolysis of Glycyl-L-asparagine, EC 3.4.11.23
   Glycyl-L-asparagine + H2O <=> L-asparagine + Glycine  (cytosol)
   Genes: Y75_RS00850 or Y75_RS22215 or Y75_RS12525 or Y75_RS04850 or Y75_RS01210 or Y75_RS04315 or Y75_RS13205 or (Y75_RS22630 or Y75_RS04315)

11. Hydrolysis of Glycyl-L-aspartate, EC 3.4.11.23
   Glycyl-L-aspartate + H2O <=> L-aspartate + Glycine  (cytosol)
   Genes: Y75_RS00850 or Y75_RS22215 or Y75_RS12525 or Y75_RS04850 or Y75_RS01210 or Y75_RS04315 or Y75_RS13205 or (Y75_RS04315 or Y75_RS22630)

12. Hydrolysis of Glycyl-L-glutamine, EC 3.4.11.23
   Glycyl-L-glutamine + H2O <=> L-glutamine + Glycine  (cytosol)
   Genes: Y75_RS00850 or Y75_RS22215 or Y75_RS12525 or Y75_RS04850 or Y75_RS01210 or Y75_RS04315 or Y75_RS13205 or (Y75_RS22630 or Y75_RS04315)

13. Hydrolysis of Glycyl-L-glutamate, EC 3.4.11.23
   Glycyl-L-glutamate + H2O <=> L-glutamate + Glycine  (cytosol)
   Genes: Y75_RS00850 or Y75_RS22215 or Y75_RS12525 or Y75_RS04850 or Y75_RS01210 or Y75_RS04315 or Y75_RS13205 or (Y75_RS04315 or Y75_RS22630)

14. Hydrolysis of Glycylleucine, EC 3.4.11.2
   Glycylleucine + H2O <=> Glycine + L-leucine  (cytosol)
   Genes: Y75_RS00850 or Y75_RS22215 or Y75_RS12525 or Y75_RS04850 or Y75_RS01210 or Y75_RS04315 or Y75_RS13205 or (Y75_RS04315 or Y75_RS22630)

15. Hydrolysis of Glycylphenylalanine, EC 3.4.11.2
   Glycylphenylalanine + H2O <=> Glycine + L-phenylalanine  (cytosol)
   Genes: Y75_RS00850 or Y75_RS22215 or Y75_RS12525 or Y75_RS04850 or Y75_RS01210 or Y75_RS04315 or Y75_RS13205 or (Y75_RS22630 or Y75_RS04315)

16. Hydrolysis of Prolylglycine, EC 3.4.13.18
   Glycylproline + H2O <=> Glycine + L-proline  (cytosol)
   Genes: Y75_RS00850 or Y75_RS22215 or Y75_RS12525 or Y75_RS04850 or Y75_RS01210 or Y75_RS04315 or Y75_RS13205 or (Y75_RS04315 or Y75_RS22630)

17. Hydrolysis of Glycyl-L-tyrosine, EC 3.4.11.23
   Glycyl-L-tyrosine + H2O <=> Glycine + L-tyrosine  (cytosol)
   Genes: Y75_RS00850 or Y75_RS22215 or Y75_RS12525 or Y75_RS04850 or Y75_RS01210 or Y75_RS04315 or Y75_RS13205 or (Y75_RS04315 or Y75_RS22630)

18. Gly-Cys aminopeptidase
   Gly-Cys + H2O => L-cysteine + Glycine  (cytosol)
   Genes: Y75_RS00850 or Y75_RS22215 or Y75_RS12525 or Y75_RS04850 or Y75_RS01210 or Y75_RS04315 or Y75_RS13205 or (Y75_RS04315 or Y75_RS22630)

Genes: Y75_RS00850, Y75_RS22215, Y75_RS12525, Y75_RS04850, Y75_RS01210, Y75_RS04315, Y75_RS13205, Y75_RS22630

Subsystem: Peptide metabolism